One subsystem of . (ModelSEED/MicrobiomeNotebooks), a genome-scale metabolic model of Alistipes onderdonkii WAL 8169 = DSM 19147: 4 reactions and 2 genes.
The model file names no subsystems; reactions are grouped by the subsystem or pathway that their identifiers have in BiGG, VMH, KEGG or MetaCyc, so a group may be only a fragment of its pathway.

1. Biotin:CoA ligase (AMP-forming), EC 6.2.1.11, 6.3.4.10, 6.3.4.11
   ATP + BIOT → PPi + Biotinyl-5-AMP  (cytosol)
   Genes: EMIPPF_09390

2. Biotinyl-5'-AMP:apo-[carboxylase] ligase (AMP-forming), EC 6.3.4.10, 6.3.4.11, 6.3.4.15
   Biotinyl-5-AMP + Apo-[carboxylase] ⇌ AMP + H+ + Holo-[carboxylase]  (cytosol)
   Genes: EMIPPF_09390

3. 6-Carboxyhexanoyl-CoA:L-alanine C-carboxyhexanoyltransferase (decarboxylating), EC 2.3.1.47
   L-Alanine + H+ + Pimeloyl-CoA → CoA + CO2 + 8-Amino-7-oxononanoate  (cytosol)
   Genes: EMIPPF_08175

4. RXN-11484, EC 2.3.1.47
   L-Alanine + H+ + 7-Hydroxy-7-oxoheptanoyl-[acyl-carrier protein] → CO2 + 8-Amino-7-oxononanoate + ACP  (cytosol)
   Genes: EMIPPF_08175

Subsystem: Biotin metabolism